Staphylococcus_aureus_RF122_SEED_model (yw595/SEED): Sucrose Metabolism
Organism: Staphylococcus aureus RF122
3 reactions and 2 genes.

- ATP + beta-D-Glucose ⇌ ADP + beta-D-Glucose 6-phosphate in the cytosol. ATP:D-glucose 6-phosphotransferase (EC 2.7.1.1), encoded by peg.1261.
- UTP + Glucose-1-phosphate ⇌ PPi + UDP-glucose in the cytosol. UTP:alpha-D-glucose-1-phosphate uridylyltransferase (EC 2.7.7.9), encoded by peg.2305.
- ATP + D-Glucose ⇌ ADP + D-glucose-6-phosphate in the cytosol. ATP:D-glucose 6-phosphotransferase (EC 2.7.1.2), encoded by peg.1261.

Genes: peg.1261, peg.2305